Path2Models BMID000000140413: Riboflavin metabolism
Organism: Pirellula staleyi (strain ATCC 27377 / DSM 6068 / ICPB 4128)
9 reactions and 5 genes.
The model assigns no subsystems; reactions are grouped by the KEGG pathway of their KEGG reaction, so a group may be only a fragment of its pathway. Arrows are two-way because the pipeline did not curate directions.

1. ATP:FMN adenylyltransferase, EC 2.7.7.2
   H(+) + ATP + flavin mononucleotide <=> diphosphate(3-) + FAD  (intracellular)
   Genes: Psta_3846
   KEGG R00161

2. GTP 7,8-8,9-dihydrolase (diphosphate-forming), EC 3.5.4.25
   3 H2O + GTP <=> 2 H(+) + diphosphate(3-) + formate + 2,5-diamino-4-hydroxy-6-(5-phosphonatoribosylamino)pyrimidine(3-)  (intracellular)
   Genes: Psta_2110
   KEGG R00425

3. 2,5-Diamino-6-hydroxy-4-(5-phosphoribosylamino)-pyrimidine 2-aminohydrolase, EC 3.5.4.26
   H(+) + H2O + 2,5-diamino-4-hydroxy-6-(5-phosphonatoribosylamino)pyrimidine(3-) <=> NH4(+) + 5-amino-6-(5-phospho-D-ribosylamino)uracil  (intracellular)
   Genes: Psta_1878
   KEGG R03459

4. 5-amino-6-(5-phosphoribitylamino)uracil:NADP+ 1'-oxidoreductase, EC 1.1.1.193
   H(+) + 5-amino-6-(5-phospho-D-ribosylamino)uracil + NADPH <=> 5-amino-6-(5-phospho-D-ribitylamino)uracil + NADP(+)  (intracellular)
   Genes: Psta_1878
   KEGG R03458

5. D-ribulose 5-phosphate formate-lyase (L-3,4-dihydroxybutan-2-one 4-phosphate-forming), EC 4.1.99.12
   H(+) + 1-deoxy-L-glycero-tetrulose 4-phosphate + formate <=> D-ribulose 5-phosphate(2-)  (intracellular)
   Genes: Psta_2110
   KEGG R07281

6. ATP:riboflavin 5'-phosphotransferase, EC 2.7.1.26
   H(+) + flavin mononucleotide + ADP <=> riboflavin + ATP  (intracellular)
   Genes: Psta_3846
   KEGG R00549

7. 6,7-Dimethyl-8-(1-D-ribityl)lumazine:6,7-dimethyl-8-(1-D-ribityl)lumazine 2,3-butanediyltransferase, EC 2.5.1.9
   H(+) + riboflavin + 5-amino-6-(D-ribitylamino)uracil <=> H(+) + 2 6,7-dimethyl-8-(1-D-ribityl)lumazine  (intracellular)
   Genes: Psta_2597
   KEGG R00066

8. 5-amino-6-(D-ribitylamino)uracil butanedionetransferase, EC 2.5.1.78, 2.5.1.9
   H(+) + 6,7-dimethyl-8-(1-D-ribityl)lumazine + 2 H2O + phosphate <=> H(+) + 1-deoxy-L-glycero-tetrulose 4-phosphate + 5-amino-6-(D-ribitylamino)uracil  (intracellular)
   Genes: Psta_4563
   KEGG R04457

9. CTP:riboflavin 5'-phosphotransferase, EC 2.7.1.161
   H(+) + CDP + flavin mononucleotide <=> riboflavin + CTP(3-)  (intracellular)
   Genes: Psta_3846
   KEGG R08574

Genes: Psta_2110, Psta_3846, Psta_1878, Psta_4563, Psta_2597